Transport in Ligilactobacillus ruminis ATCC 27782
Subsystem of KBase model GCF_000224985.1, a genome-scale metabolic model of Ligilactobacillus ruminis ATCC 27782. It holds 50 reactions and 33 genes.
The model file names no subsystems; reactions are grouped by the subsystem or pathway that their identifiers have in BiGG, VMH, KEGG or MetaCyc, so a group may be only a fragment of its pathway.

1. L-methionine R-oxide transport via ABC system
   H2O [cytosol] + ATP [cytosol] + L-methionine R-oxide [extracellular space] -> ADP [cytosol] + Phosphate [cytosol] + H+ [cytosol] + L-methionine R-oxide [cytosol]
   Genes: LRC_RS08805 and LRC_RS08815 and LRC_RS08530 and LRC_RS08525

2. Lead (Pb+2) ABC transporter
   H2O [cytosol] + ATP [cytosol] + Pb [cytosol] -> ADP [cytosol] + Phosphate [cytosol] + H+ [cytosol] + Pb [extracellular space]
   Genes: LRC_RS09870 and LRC_RS00765 and LRC_RS02740 and LRC_RS02625

3. glycine transport in/out via proton symport, EC 2.A.3.1.-
   Glycine [extracellular space] + H+ [extracellular space] <-> Glycine [cytosol] + H+ [cytosol]
   Genes: LRC_RS07475 and LRC_RS10255 and LRC_RS05955 and LRC_RS10260

4. oligopeptide-transporting ATPase, EC 3.6.3.23, 3.A.1.5.-
   H2O [cytosol] + ATP [cytosol] + L-alanylglycine [extracellular space] -> ADP [cytosol] + Phosphate [cytosol] + H+ [cytosol] + L-alanylglycine [cytosol]
   Genes: (LRC_RS01005 and LRC_RS09085) or (LRC_RS09075 and LRC_RS00995) or (LRC_RS01000 and LRC_RS09090) or (LRC_RS09730 and LRC_RS09720 and LRC_RS00985 and LRC_RS05495 and LRC_RS00925 and LRC_RS09070)

5. Dipeptide transport via ABC system (ala-thr), EC 3.A.1.5.-
   H2O [cytosol] + ATP [cytosol] + ala-L-Thr-L [extracellular space] -> ADP [cytosol] + Phosphate [cytosol] + H+ [cytosol] + ala-L-Thr-L [cytosol]
   Genes: (LRC_RS01005 and LRC_RS09085) or (LRC_RS09075 and LRC_RS00995) or (LRC_RS01000 and LRC_RS09090) or (LRC_RS09730 and LRC_RS09720 and LRC_RS00985 and LRC_RS05495 and LRC_RS00925 and LRC_RS09070)

6. Dipeptide transport via ABC system (ala-glu), EC 3.A.1.5.-
   H2O [cytosol] + ATP [cytosol] + ala-L-glu-L [extracellular space] -> ADP [cytosol] + Phosphate [cytosol] + H+ [cytosol] + ala-L-glu-L [cytosol]
   Genes: (LRC_RS01005 and LRC_RS09085) or (LRC_RS09075 and LRC_RS00995) or (LRC_RS01000 and LRC_RS09090) or (LRC_RS09730 and LRC_RS09720 and LRC_RS00985 and LRC_RS05495 and LRC_RS00925 and LRC_RS09070)

7. salicin transport via PEP:Pyr PTS
   Phosphoenolpyruvate [cytosol] + Salicin [extracellular space] <-> Pyruvate [cytosol] + Salicin-6P [cytosol]
   Genes: ptsP [LRC_RS03720]

8. Branched chain amino acid:H+ symporter (Leucine)
   H+ [extracellular space] + L-Leucine [extracellular space] <-> H+ [cytosol] + L-Leucine [cytosol]
   Genes: brnQ [LRC_RS08640]

9. oligopeptide-transporting ATPase, EC 3.6.3.23, 3.A.1.5.-
   H2O [cytosol] + ATP [cytosol] + Cys-Gly [extracellular space] -> ADP [cytosol] + Phosphate [cytosol] + H+ [cytosol] + Cys-Gly [cytosol]
   Genes: (LRC_RS01005 and LRC_RS09085) or (LRC_RS09075 and LRC_RS00995) or (LRC_RS01000 and LRC_RS09090) or (LRC_RS09730 and LRC_RS09720 and LRC_RS00985 and LRC_RS05495 and LRC_RS00925 and LRC_RS09070)

10. Ammonia transport via diffusion
   NH3 [extracellular space] <-> NH3 [cytosol]
   Genes: LRC_RS04145

11. oligopeptide-transporting ATPase, EC 3.6.3.23, 3.A.1.5.-
   H2O [cytosol] + ATP [cytosol] + Gly-Met [extracellular space] -> ADP [cytosol] + Phosphate [cytosol] + H+ [cytosol] + Gly-Met [cytosol]
   Genes: (LRC_RS01005 and LRC_RS09085) or (LRC_RS09075 and LRC_RS00995) or (LRC_RS01000 and LRC_RS09090) or (LRC_RS09730 and LRC_RS09720 and LRC_RS00985 and LRC_RS05495 and LRC_RS00925 and LRC_RS09070)

12. cytochrome oxidase bo3 (ubiquinol-8: 2.5 protons)
   0.5 O2 [cytosol] + 2.5 H+ [cytosol] + Ubiquinol-8 [cytosol] -> H2O [cytosol] + 2.5 H+ [extracellular space] + Ubiquinone-8 [cytosol]
   Genes: LRC_RS01710

13. oligopeptide-transporting ATPase, EC 3.6.3.23, 3.A.1.5.-
   H2O [cytosol] + ATP [cytosol] + ala-L-asp-L [extracellular space] -> ADP [cytosol] + Phosphate [cytosol] + H+ [cytosol] + ala-L-asp-L [cytosol]
   Genes: (LRC_RS01005 and LRC_RS09085) or (LRC_RS09075 and LRC_RS00995) or (LRC_RS01000 and LRC_RS09090) or (LRC_RS09730 and LRC_RS09720 and LRC_RS00985 and LRC_RS05495 and LRC_RS00925 and LRC_RS09070)

14. Branched chain amino acid:H+ symporter (Isoleucine)
   H+ [extracellular space] + L-Isoleucine [extracellular space] <-> H+ [cytosol] + L-Isoleucine [cytosol]
   Genes: brnQ [LRC_RS08640]

15. Gly-Phe ABC transporters, EC 3.A.1.5.-
   H2O [cytosol] + ATP [cytosol] + Gly-Phe [extracellular space] -> ADP [cytosol] + Phosphate [cytosol] + H+ [cytosol] + Gly-Phe [cytosol]
   Genes: (LRC_RS01005 and LRC_RS09085) or (LRC_RS09075 and LRC_RS00995) or (LRC_RS01000 and LRC_RS09090) or (LRC_RS09730 and LRC_RS09720 and LRC_RS00985 and LRC_RS05495 and LRC_RS00925 and LRC_RS09070)

16. D-serine transport via proton symport, EC 2.A.3.1.-
   H+ [extracellular space] + D-Serine [extracellular space] <-> H+ [cytosol] + D-Serine [cytosol]
   Genes: LRC_RS07475 and LRC_RS10255 and LRC_RS05955 and LRC_RS10260

17. SERt2, EC 2.A.42.-.-
   L-Serine [extracellular space] + H+ [extracellular space] <-> L-Serine [cytosol] + H+ [cytosol]
   Genes: LRC_RS07475 and LRC_RS10255 and LRC_RS05955 and LRC_RS10260

18. Gly-Cys ABC transporters, EC 3.A.1.5.-
   H2O [cytosol] + ATP [cytosol] + Gly-Cys [extracellular space] -> ADP [cytosol] + Phosphate [cytosol] + H+ [cytosol] + Gly-Cys [cytosol]
   Genes: (LRC_RS01005 and LRC_RS09085) or (LRC_RS09075 and LRC_RS00995) or (LRC_RS01000 and LRC_RS09090) or (LRC_RS09730 and LRC_RS09720 and LRC_RS00985 and LRC_RS05495 and LRC_RS00925 and LRC_RS09070)

19. Xanthine ion-coupled transport, EC 2.A.40.-.-
   H+ [extracellular space] + XAN [extracellular space] <-> H+ [cytosol] + XAN [cytosol]
   Genes: LRC_RS02690

20. oligopeptide-transporting ATPase, EC 3.6.3.23, 3.A.1.5.-
   H2O [cytosol] + ATP [cytosol] + Gly-Gln [extracellular space] -> ADP [cytosol] + Phosphate [cytosol] + H+ [cytosol] + Gly-Gln [cytosol]
   Genes: (LRC_RS01005 and LRC_RS09085) or (LRC_RS09075 and LRC_RS00995) or (LRC_RS01000 and LRC_RS09090) or (LRC_RS09730 and LRC_RS09720 and LRC_RS00985 and LRC_RS05495 and LRC_RS00925 and LRC_RS09070)

21. allantoin transport in via proton symport
   H+ [extracellular space] + Allantoin [extracellular space] <-> H+ [cytosol] + Allantoin [cytosol]
   Genes: LRC_RS00125

22. riboflavin transport in via proton symport
   H+ [extracellular space] + Riboflavin [extracellular space] <-> H+ [cytosol] + Riboflavin [cytosol]
   Genes: LRC_RS06235

23. D-alanine transport via proton symport, EC 2.A.3.1.-
   H+ [extracellular space] + D-Alanine [extracellular space] <-> H+ [cytosol] + D-Alanine [cytosol]
   Genes: (LRC_RS07475 and LRC_RS10255 and LRC_RS05955 and LRC_RS10260) or (LRC_RS07475 and LRC_RS05955 and LRC_RS10255 and LRC_RS10260)

24. cytosine transport in via proton symport
   H+ [extracellular space] + Cytosine [extracellular space] <-> H+ [cytosol] + Cytosine [cytosol]
   Genes: LRC_RS00125

25. Mg2+-importing ATPase, EC 3.6.3.2, 7.2.2.m
   H2O [cytosol] + ATP [cytosol] + Mg [extracellular space] -> ADP [cytosol] + Phosphate [cytosol] + H+ [cytosol] + Mg [cytosol]

26. Thiamine transporter
   H+ [extracellular space] + Thiamin [extracellular space] <-> H+ [cytosol] + Thiamin [cytosol]
   Genes: LRC_RS00125

27. Gly-Try ABC transporters, EC 3.A.1.5.-
   H2O [cytosol] + ATP [cytosol] + Gly-Tyr [extracellular space] -> ADP [cytosol] + Phosphate [cytosol] + H+ [cytosol] + Gly-Tyr [cytosol]
   Genes: (LRC_RS01005 and LRC_RS09085) or (LRC_RS09075 and LRC_RS00995) or (LRC_RS01000 and LRC_RS09090) or (LRC_RS09730 and LRC_RS09720 and LRC_RS00985 and LRC_RS05495 and LRC_RS00925 and LRC_RS09070)

28. L-methionine S-oxide transport via ABC system
   H2O [cytosol] + ATP [cytosol] + L-Methionine S-oxide [extracellular space] -> ADP [cytosol] + Phosphate [cytosol] + H+ [cytosol] + L-Methionine S-oxide [cytosol]
   Genes: LRC_RS08805 and LRC_RS08815 and LRC_RS08530 and LRC_RS08525

29. oligopeptide-transporting ATPase, EC 3.6.3.23, 3.A.1.5.-
   H2O [cytosol] + ATP [cytosol] + Ala-Leu [extracellular space] -> ADP [cytosol] + Phosphate [cytosol] + H+ [cytosol] + Ala-Leu [cytosol]
   Genes: (LRC_RS01005 and LRC_RS09085) or (LRC_RS09075 and LRC_RS00995) or (LRC_RS01000 and LRC_RS09090) or (LRC_RS09730 and LRC_RS09720 and LRC_RS00985 and LRC_RS05495 and LRC_RS00925 and LRC_RS09070)

30. oligopeptide-transporting ATPase, EC 3.6.3.23
   H2O [cytosol] + ATP [cytosol] + gly-asp-L [extracellular space] -> ADP [cytosol] + Phosphate [cytosol] + H+ [cytosol] + gly-asp-L [cytosol]
   Genes: (LRC_RS01005 and LRC_RS09085) or (LRC_RS09075 and LRC_RS00995) or (LRC_RS01000 and LRC_RS09090) or (LRC_RS09730 and LRC_RS09720 and LRC_RS00985 and LRC_RS05495 and LRC_RS00925 and LRC_RS09070)

31. Hypoxanthine ion-coupled transport
   H+ [extracellular space] + HYXN [extracellular space] <-> H+ [cytosol] + HYXN [cytosol]
   Genes: LRC_RS00155

32. Dipeptide transport via ABC system (gly-pro-L), EC 3.A.1.5.-
   H2O [cytosol] + ATP [cytosol] + gly-pro-L [extracellular space] -> ADP [cytosol] + Phosphate [cytosol] + H+ [cytosol] + gly-pro-L [cytosol]
   Genes: (LRC_RS01005 and LRC_RS09085) or (LRC_RS09075 and LRC_RS00995) or (LRC_RS01000 and LRC_RS09090) or (LRC_RS09730 and LRC_RS09720 and LRC_RS00985 and LRC_RS05495 and LRC_RS00925 and LRC_RS09070)

33. Gly-Leu ABC transporters, EC 3.A.1.5.-
   H2O [cytosol] + ATP [cytosol] + Gly-Leu [extracellular space] -> ADP [cytosol] + Phosphate [cytosol] + H+ [cytosol] + Gly-Leu [cytosol]
   Genes: (LRC_RS01005 and LRC_RS09085) or (LRC_RS09075 and LRC_RS00995) or (LRC_RS01000 and LRC_RS09090) or (LRC_RS09730 and LRC_RS09720 and LRC_RS00985 and LRC_RS05495 and LRC_RS00925 and LRC_RS09070)

34. Biotin ABC transporter
   H2O [cytosol] + ATP [cytosol] + BIOT [extracellular space] -> ADP [cytosol] + Phosphate [cytosol] + H+ [cytosol] + BIOT [cytosol]
   Genes: LRC_RS03090

35. O2 transport via diffusion
   O2 [extracellular space] <-> O2 [cytosol]

36. Dipeptide transport via ABC system (gly-glu)
   H2O [cytosol] + ATP [cytosol] + gly-glu-L [extracellular space] -> ADP [cytosol] + Phosphate [cytosol] + H+ [cytosol] + gly-glu-L [cytosol]
   Genes: (LRC_RS01005 and LRC_RS09085) or (LRC_RS09075 and LRC_RS00995) or (LRC_RS01000 and LRC_RS09090) or (LRC_RS09730 and LRC_RS09720 and LRC_RS00985 and LRC_RS05495 and LRC_RS00925 and LRC_RS09070)

37. L-valine transport in via proton symport
   H+ [extracellular space] + L-Valine [extracellular space] <-> H+ [cytosol] + L-Valine [cytosol]
   Genes: brnQ [LRC_RS08640]

38. oligopeptide-transporting ATPase, EC 3.6.3.23, 3.A.1.5.-
   H2O [cytosol] + ATP [cytosol] + Ala-Gln [extracellular space] -> ADP [cytosol] + Phosphate [cytosol] + H+ [cytosol] + Ala-Gln [cytosol]
   Genes: (LRC_RS01005 and LRC_RS09085) or (LRC_RS09075 and LRC_RS00995) or (LRC_RS01000 and LRC_RS09090) or (LRC_RS09730 and LRC_RS09720 and LRC_RS00985 and LRC_RS05495 and LRC_RS00925 and LRC_RS09070)

39. Uracil permease, EC 2.A.40.-.-
   H+ [extracellular space] + Uracil [extracellular space] <-> H+ [cytosol] + Uracil [cytosol]
   Genes: LRC_RS00125

40. Dipeptide transport via ABC system (met-ala), EC 3.A.1.5.-
   H2O [cytosol] + ATP [cytosol] + met-L-ala-L [extracellular space] -> ADP [cytosol] + Phosphate [cytosol] + H+ [cytosol] + met-L-ala-L [cytosol]
   Genes: (LRC_RS01005 and LRC_RS09085) or (LRC_RS09075 and LRC_RS00995) or (LRC_RS01000 and LRC_RS09090) or (LRC_RS09730 and LRC_RS09720 and LRC_RS00985 and LRC_RS05495 and LRC_RS00925 and LRC_RS09070)

41. Dipeptide transport via ABC system (gly-asn), EC 3.A.1.5.-
   H2O [cytosol] + ATP [cytosol] + gly-asn-L [extracellular space] -> ADP [cytosol] + Phosphate [cytosol] + H+ [cytosol] + gly-asn-L [cytosol]
   Genes: (LRC_RS01005 and LRC_RS09085) or (LRC_RS09075 and LRC_RS00995) or (LRC_RS01000 and LRC_RS09090) or (LRC_RS09730 and LRC_RS09720 and LRC_RS00985 and LRC_RS05495 and LRC_RS00925 and LRC_RS09070)

42. oligopeptide-transporting ATPase, EC 3.6.3.23, 3.A.1.5.-
   H2O [cytosol] + ATP [cytosol] + Ala-His [extracellular space] -> ADP [cytosol] + Phosphate [cytosol] + H+ [cytosol] + Ala-His [cytosol]
   Genes: (LRC_RS01005 and LRC_RS09085) or (LRC_RS09075 and LRC_RS00995) or (LRC_RS01000 and LRC_RS09090) or (LRC_RS09730 and LRC_RS09720 and LRC_RS00985 and LRC_RS05495 and LRC_RS00925 and LRC_RS09070)

43. CO2 transporter via diffusion
   CO2 [extracellular space] <-> CO2 [cytosol]

44. chlorideion transport out via diffusion
   Cl- [extracellular space] -> Cl- [cytosol]

45. transport of 4-hydroxybenzyl alcohol [extraorganism-cytosol](passive)
   4-Hydroxy-benzylalcohol [cytosol] -> 4-Hydroxy-benzylalcohol [extracellular space]

46. sulfate transport in via proton symport, EC 2.A.53.-.-
   Sulfate [extracellular space] + H+ [extracellular space] -> Sulfate [cytosol] + H+ [cytosol]

47. cobalt transport in/out via permease (no H+)
   Co2+ [extracellular space] -> Co2+ [cytosol]

48. Glycoaldehydye reversible transport
   Glycolaldehyde [cytosol] -> Glycolaldehyde [extracellular space]

49. Copper transport via ABC system
   H2O [cytosol] + ATP [cytosol] + Cu2+ [extracellular space] -> ADP [cytosol] + Phosphate [cytosol] + Cu2+ [cytosol] + H+ [cytosol]
   Genes: LRC_RS02740 and LRC_RS09870 and LRC_RS00765 and LRC_RS02625

50. Copper-transporting ATPase, EC 3.6.3.-, 3.6.3.4, 3.A.3.-.-
   H2O [cytosol] + ATP [cytosol] + Cu2+ [cytosol] -> ADP [cytosol] + Phosphate [cytosol] + Cu2+ [extracellular space] + H+ [cytosol]
   Genes: LRC_RS09870 and LRC_RS02625 and LRC_RS02740 and LRC_RS00765

Genes: LRC_RS08805, LRC_RS08815, LRC_RS08530, LRC_RS08525, LRC_RS09870, LRC_RS00765, LRC_RS02740, LRC_RS02625, LRC_RS07475, LRC_RS10255, LRC_RS05955, LRC_RS10260, LRC_RS01005, LRC_RS09085, LRC_RS09075, LRC_RS00995, LRC_RS01000, LRC_RS09090, LRC_RS09730, LRC_RS09720, LRC_RS00985, LRC_RS05495, LRC_RS00925, LRC_RS09070, ptsP, brnQ, LRC_RS04145, LRC_RS01710, LRC_RS02690, LRC_RS00125, LRC_RS06235, LRC_RS00155, LRC_RS03090